Folate metabolism in Streptococcus mutans B
Subsystem of AGORA2 Streptococcus mutans B, a genome-scale metabolic model of Streptococcus mutans B, version 2.01. It holds 26 reactions and 28 genes.

1. 4-amino-4-deoxychorismate synthase, EC 2.6.1.85
   chorismate + L-glutamine -> 4-amino-4-deoxychorismate + L-glutamate  (cytosol)
   Genes: 857110.3.1258_21.peg

2. 5-Formyltetrahydrofolate:L-glutamate N-formiminotransferase
   5-formyltetrahydrofolate(2-) + L-glutamate <-> proton + N-Formyl-L-glutamate + 5,6,7,8-Tetrahydrofolate  (cytosol)
   Genes: WP_002266353.1 or SMU95_RS03435

3. Dihydrofolate Reductase, EC 1.5.1.3
   7,8-Dihydrofolate + proton + Nicotinamide adenine dinucleotide phosphate - reduced <-> Nicotinamide adenine dinucleotide phosphate + 5,6,7,8-Tetrahydrofolate  (cytosol)
   Genes: 857110.3.360_12.peg

4. TetrahydrofolateL-glutamate gamma-ligase (ADP-forming), EC 6.3.2.17
   ATP + L-glutamate + 5,6,7,8-Tetrahydrofolate -> ADP + proton + hydrogenphosphate + Tetrahydrofolyl-[Glu](2)  (cytosol)
   Genes: 857110.3.377_11_19.peg or 857110.3.889_11_19.peg

5. Formate-Tetrahydrofolate Ligase, EC 6.3.2.17
   ATP + Formate + 5,6,7,8-Tetrahydrofolate -> 10-Formyltetrahydrofolate + ADP + hydrogenphosphate  (cytosol)
   Genes: SMU95_RS03825 or WP_002271193.1

6. Folylpolyglutamate Synthetase (10Fthf), EC 6.3.2.17
   10-Formyltetrahydrofolate + ATP + 4 L-glutamate -> 10-formyltetrahydrofolate-[Glu](5) + ADP + 3 Water + proton + hydrogenphosphate  (cytosol)
   Genes: (SMU95_RS04955 or SMU95_RS07495) and (SMU95_RS07495 or SMU95_RS04955)

7. Methenyltetrahydrofolate Cyclohydrolase, EC 3.5.4.9
   Water + 5,10-Methenyltetrahydrofolate <-> 10-Formyltetrahydrofolate + proton  (cytosol)
   Genes: (SMU95_RS03825 or WP_002271193.1) or (SMU95_RS01560 and SMU95_RS01560)

8. Glutamate formiminotransferase (EC 2.1.2.5) @ Glutamate formyltransferase
   5-Formiminotetrahydrofolate + L-glutamate <-> N-Formimidoyl-L-glutamate + proton + 5,6,7,8-Tetrahydrofolate  (cytosol)
   Genes: WP_002266353.1 or SMU95_RS03435

9. Glycine Cleavage System, EC 2.1.2.10
   Glycine + Nicotinamide adenine dinucleotide + 5,6,7,8-Tetrahydrofolate -> Carbon dioxide + 5,10-Methylenetetrahydrofolate + Nicotinamide adenine dinucleotide - reduced + Ammonium  (cytosol)
   Genes: WP_002277790.1 or SMU95_RS06360

10. methylenetetrahydrofolate reductase NADPH2, EC 1.5.1.20
   5-Methyltetrahydrofolate + Nicotinamide adenine dinucleotide phosphate <-> 2 proton + 5,10-Methylenetetrahydrofolate + Nicotinamide adenine dinucleotide phosphate - reduced  (cytosol)
   Genes: SMU95_RS05430

11. Methylenetetrahydrofolate Dehydrogenase (NADP), EC 1.5.1.5
   5,10-Methylenetetrahydrofolate + Nicotinamide adenine dinucleotide phosphate <-> 5,10-Methenyltetrahydrofolate + Nicotinamide adenine dinucleotide phosphate - reduced  (cytosol)
   Genes: SMU95_RS01560 and SMU95_RS01560

12. aminomethyltransferase
   5-formyltetrahydrofolate(2-) + proton <-> Water + 5,10-Methenyltetrahydrofolate  (cytosol)
   Genes: SMU95_RS06360 or WP_002277790.1

13. rxn03005
   N2-Formyl-N1-(5-phospho-D-ribosyl)glycinamide + 2 proton + 5,6,7,8-Tetrahydrofolate <-> N1-(5-Phospho-D-ribosyl)glycinamide + Water + 5,10-Methenyltetrahydrofolate  (cytosol)
   Genes: WP_002277790.1 or SMU95_RS06360

14. dihydrofolate synthase, EC 6.3.2.12
   ATP + Dihydropteroate + L-glutamate -> ADP + 7,8-Dihydrofolate + proton + hydrogenphosphate  (cytosol)
   Genes: 857110.3.377_11_19.peg or 857110.3.889_11_19.peg

15. dihydrofolate reductase, EC 1.5.1.3
   7,8-Dihydrofolate + Nicotinamide adenine dinucleotide phosphate <-> Folate + Nicotinamide adenine dinucleotide phosphate - reduced  (cytosol)
   Genes: I6L88_RS04590 or SMU95_RS07580

16. alkaline phosphatase (Dihydroneopterin), EC 3.1.3.1
   7,8-dihydroneopterin 3-triphosphate(4-) + 3 Water -> Dihydroneopterin + 2 proton + 3 hydrogenphosphate  (cytosol)
   Genes: I6L88_RS05345

17. dihydroneopterin aldolase, EC 4.1.2.25
   Dihydroneopterin -> 2-Amino-4-hydroxy-6-hydroxymethyl-7,8-dihydropteridine + glycolaldehyde  (cytosol)
   Genes: 857110.3.380_7.peg

18. dihydropteroate synthase, EC 2.5.1.15
   2-Amino-4-hydroxy-6-hydroxymethyl-7,8-dihydropteridine + 4-Aminobenzoate -> Dihydropteroate + Water  (cytosol)
   Genes: (WP_002305207.1 or SMU95_RS07485) or WP_002261938.1

19. 2-amino-4-hydroxy-6-hydroxymethyldihydropteridine diphosphokinase, EC 2.7.6.3
   2-Amino-4-hydroxy-6-hydroxymethyl-7,8-dihydropteridine + ATP -> 2-Amino-4-hydroxy-6-hydroxymethyl-7,8-dihydropteridine diphosphate + AMP + proton  (cytosol)
   Genes: 857110.3.381.peg

20. dihydropteroate synthase, EC 2.5.1.15
   2-Amino-4-hydroxy-6-hydroxymethyl-7,8-dihydropteridine diphosphate + 4-Aminobenzoate -> Dihydropteroate + Diphosphate  (cytosol)
   Genes: 857110.3.379.peg

21. Meso-diaminopimelate D-dehydrogenase, EC 1.4.1.16
   meso-2,6-Diaminoheptanedioate + Water + Nicotinamide adenine dinucleotide phosphate <-> proton + L-2-Amino-6-oxopimelate + Nicotinamide adenine dinucleotide phosphate - reduced + Ammonium  (cytosol)
   Genes: 857110.3.957.peg

22. 5-Formethyltetrahydrofolate Cyclo-Ligase, EC 6.3.3.2
   5-formyltetrahydrofolate(2-) + ATP -> ADP + 5,10-Methenyltetrahydrofolate + hydrogenphosphate  (cytosol)
   Genes: (I6L88_RS07430 or SMU95_RS05145) or WP_002265568.1

23. GTP 7, 8-8, 9-Dihydrolase, EC 3.5.4.16
   GTP + Water -> Formamidopyrimidine nucleoside triphosphate  (cytosol)
   Genes: SMU95_RS07490

24. Formamidopyrimidine Nucleoside Triphosphate 7, 8-8, 9-Dihydrolase, EC 3.5.4.16
   Formamidopyrimidine nucleoside triphosphate + Water -> 2,5-Diaminopyrimidine nucleoside triphosphate + Formate + proton  (cytosol)
   Genes: SMU95_RS07490

25. GTP 7, 8-8, 9-Dihydrolase, EC 3.5.4.16
   2,5-Diaminopyrimidine nucleoside triphosphate -> 2,5-Diamino-6-(5-triphosphoryl-3,4-trihydroxy-2-oxopentyl)- amino-4-oxopyrimidine  (cytosol)
   Genes: SMU95_RS07490

26. 2-Amino-4-Hydroxy-6- (Erythro-1, 2, 3-Trihydroxypropyl) Dihydropteridine Triphosphate 7, 8-8, 9-Dihydrolase, EC 3.5.4.16
   7,8-dihydroneopterin 3-triphosphate(4-) + Water -> 2,5-Diamino-6-(5-triphosphoryl-3,4-trihydroxy-2-oxopentyl)- amino-4-oxopyrimidine  (cytosol)
   Genes: SMU95_RS07490